One subsystem of Path2Models BMID000000142055, a genome-scale metabolic model of Pseudomonas denitrificans ATCC 13867: 1 reaction and 1 gene.
The model assigns no subsystems; reactions are grouped by the KEGG pathway of their KEGG reaction, so a group may be only a fragment of its pathway. Arrows are two-way because the pipeline did not curate directions.

- H2O + penicillin <=> 6-aminopenicillanic acid zwitterion + fatty acid anion in the intracellular. Penicillin amidohydrolase (EC 3.5.1.11), encoded by H681_23705.

Subsystem: Penicillin and cephalosporin biosynthesis